One subsystem of m9-EX_gal_e10.0-EX_thm_e20.0Context_Model (extrevaro/e-merlin), a genome-scale metabolic model of Escherichia coli str. K-12 substr. MG1655: 7 reactions and 10 genes.
The model file names no subsystems; reactions are grouped by the subsystem or pathway that their identifiers have in BiGG, VMH, KEGG or MetaCyc, so a group may be only a fragment of its pathway.

1. Glycerate kinase, EC 2.7.1.165, 2.7.1.31
   ATP C10H12N5O13P3 + (R)-Glycerate => D-Glycerate 2-phosphate + ADP C10H12N5O10P2 + H+  (cytosol)
   Genes: garK [b3124]

2. Phosphoglycerate dehydrogenase, EC 1.1.1.95
   3-Phospho-D-glycerate + NAD+ => 3-Phosphohydroxypyruvate + H+ + NADH  (cytosol)
   Genes: serA [b2913]

3. Phosphoserine transaminase, EC 2.6.1.52
   3-Phosphohydroxypyruvate + L-Glutamate => 2-Oxoglutarate + O-Phospho-L-serine  (cytosol)
   Genes: serC [b0907]

4. Phosphoserine phosphatase (L-serine), EC 3.1.3.3
   H2O + O-Phospho-L-serine => Phosphate + L-Serine  (cytosol)
   Genes: serB [b4388]

5. L-serine deaminase, EC 4.3.1.15, 4.3.1.17, 4.3.1.19
   L-Serine => Ammonium + Pyruvate  (cytosol)
   Genes: sdaA [b1814] or sdaB [b2797] or tnaA [b3708] or tdcG [b4471]

6. Phospho-L-serine phosphatase (periplasmic), EC 3.1.3.3
   H2O + O-Phospho-L-serine => Phosphate + L-Serine  (periplasm)
   Genes: aphA [b4055]

7. L-threonine dehydrogenase, EC 1.1.1.103
   NAD+ + L-Threonine => L-2-Amino-3-oxobutanoate + H+ + NADH  (cytosol)
   Genes: tdh [b3616]

Genes: garK, serA, serC, serB, aphA, sdaA, sdaB, tnaA, tdcG, tdh

Subsystem: Glycine and Serine Metabolism